One subsystem of 168471.0 (lanl/friendlyNets), a genome-scale metabolic model of Laribacter hongkongensis: 9 reactions and 10 genes.
The model file names no subsystems; reactions are grouped by the subsystem or pathway that their identifiers have in BiGG, VMH, KEGG or MetaCyc, so a group may be only a fragment of its pathway.

1. 5-methyltetrahydrofolate:NADP+ oxidoreductase, EC 1.5.1.20
   5-Methyltetrahydrofolate + NADP <=> 5-10-Methylenetetrahydrofolate + NADPH + H+  (cytosol)
   Genes: WP_088860051.1

2. 5,10-methylenetetrahydrofolate:NADP+ oxidoreductase, EC 1.5.1.5
   NADP + 5-10-Methylenetetrahydrofolate <=> 5-10-Methenyltetrahydrofolate + NADPH  (cytosol)
   Genes: WP_012696501.1

3. 5,10-Methenyltetrahydrofolate 5-hydrolase(decyclizing), EC 3.5.4.9
   H2O + 5-10-Methenyltetrahydrofolate <=> H+ + 10-Formyltetrahydrofolate  (cytosol)
   Genes: WP_012696501.1

4. rxn03005, EC 2.1.2.2
   N-Formyl-GAR + 2 H+ + Tetrahydrofolate <=> GAR + H2O + 5-10-Methenyltetrahydrofolate  (cytosol)
   Genes: WP_088860034.1

5. S-Aminomethyldihydrolipoylprotein:(6S)-tetrahydrofolate aminomethyltransferase (ammonia-forming), EC 2.1.2.10
   H2O + 5-10-Methenyltetrahydrofolate <=> H+ + 5-Formyltetrahydrofolate  (cytosol)
   Genes: WP_027823595.1

6. 5-Formyltetrahydrofolate cyclo-ligase (ADP-forming), EC 6.3.3.2
   5-Formyltetrahydrofolate + ATP => ADP + Phosphate + 5-10-Methenyltetrahydrofolate  (cytosol)
   Genes: WP_088861814.1

7. Formate:tetrahydrofolate ligase (ADP-forming), EC 6.3.4.3
   ATP + Formate + Tetrahydrofolate => ADP + Phosphate + 10-Formyltetrahydrofolate  (cytosol)
   Genes: WP_088861161.1

8. 5,6,7,8-Tetrahydrofolate:NADP+ oxidoreductase, EC 1.5.1.3
   NADP + Tetrahydrofolate <=> NADPH + H+ + Dihydrofolate  (cytosol)
   Genes: WP_088860196.1 or WP_032084013.1 or WP_001749985.1 or WP_088859908.1

9. Dihydrofolate:NADP+ oxidoreductase, EC 1.5.1.3
   Dihydrofolate + NADP <=> Folate + NADPH + H+  (cytosol)
   Genes: WP_088860196.1 or WP_032084013.1 or WP_001749985.1 or WP_088859908.1

Subsystem: One carbon pool by folate